One subsystem of Mergem of Model Exported from COBRA Toolbox translated to bigg (mergem v1.1.0) (felipeg210303/GEMcompare), a genome-scale metabolic model of an organism or community that the file does not name: 3 reactions and 5 genes.
The model file names no subsystems; reactions are grouped by the subsystem or pathway that their identifiers have in BiGG, VMH, KEGG or MetaCyc, so a group may be only a fragment of its pathway.

1. coproporphyrinogen oxidase, EC 1.3.3.3
   Coproporphyrinogen_III + 2 H + O2 -> 2 CO2 + 2 H2O + Protoporphyrinogen_IX  (cytoplasm)
   Genes: BG11395 or BG12999

2. glutamate 1 semialdehyde aminotransferase, EC 5.4.3.8
   L Glutamate 1 semialdehyde -> 5 Amino 4 oxopentanoate  (cytoplasm)
   Genes: BG10345 or BG11943

3. Glutamyl tRNA synthetase, EC 6.1.1, 6.1.1.17, 6.1.1.24
   ATP + L_Glutamate + tRNA Glu -> AMP + L Glutamyl tRNA Glu + Diphosphate  (cytoplasm)
   Genes: BG10154

Subsystem: Porphyrin and chlorophyll metabolism